Magnetospirillum magneticum AMB-1 SEED model (ModelSEED/ProjectNotebooks): MLST
Organism: Paramagnetospirillum magneticum
4 reactions and 4 genes.

- Phosphate + Acetyl-CoA + H+ <-> CoA + Acetylphosphate in the cytosol. Acetyl-CoA:orthophosphate acetyltransferase (EC 2.3.1.8), encoded by (peg.2255) or (peg.3543).
- ATP + dGMP <-> ADP + dGDP in the cytosol. ATP:(d)GMP phosphotransferase (EC 2.7.4.8), encoded by peg.703.
- ATP + GMP <-> ADP + GDP in the cytosol. ATP:(d)GMP phosphotransferase (EC 2.7.4.8), encoded by peg.703.
- Glyceraldehyde3-phosphate <-> Glycerone-phosphate in the cytosol. D-Glyceraldehyde-3-phosphate ketol-isomerase (EC 5.3.1.1), encoded by peg.1596.